Porphyrin and chlorophyll metabolism in an organism or community that the file does not name
Subsystem of aa_id (SysBioChalmers/nomenclature-toolbox), a genome-scale metabolic model of an organism or community that the file does not name. It holds 23 reactions and 3 genes.
The model file names no subsystems; reactions are grouped by the subsystem or pathway that their identifiers have in BiGG, VMH, KEGG or MetaCyc, so a group may be only a fragment of its pathway.

- 4 H+ + O2 + 4 Fe2+ <=> 2 H2O + 4 fe3 in the cytosol. Fe(II):oxygen oxidoreductase (EC 1.16.3.1), encoded by kb|g.84.peg.595.
- 4 ATP + 4 H2O + 4 L-Glutamine + Adenosyl cobyrinate diamide <=> 4 H+ + 4 ADP + 4 Phosphate + 4 L-Glutamate + Adenosylcobyric acid in the cytosol. adenosylcobyric acid synthase (glutamine-hydrolysing) (EC 6.3.5.10), encoded by kb|g.84.peg.1882.
- H+ + ATP + L-Glutamate + tRNA-Glu => PPi + AMP + L-Glutamyl-tRNA-Glu in the cytosol. L-Glutamate:tRNA(Glu) ligase (AMP-forming) (EC 6.1.1.17, 6.1.1.24), encoded by kb|g.84.peg.1475.
- H+ + NADPH + L-Glutamyl-tRNA-Glu => NADP + tRNA-Glu + L-Glutamate1-semialdehyde in the cytosol. L-glutamate-semialdehyde: NADP+ (EC 1.2.1.70), encoded by unknown gene.
- L-Glutamate1-semialdehyde => 5-Aminolevulinate in the cytosol. (S)-4-Amino-5-oxopentanoate 4,5-aminomutase (EC 5.4.3.8), encoded by unknown gene.
- 2 5-Aminolevulinate => H+ + 2 H2O + Porphobilinogen in the cytosol. 5-Aminolevulinate hydro-lyase(adding 5-aminolevulinate and (EC 4.2.1.24), encoded by unknown gene.
- H2O + 4 Porphobilinogen => 4 NH3 + Hydroxymethylbilane in the cytosol. Porphobilinogen ammonia-lyase (polymerizing) (EC 2.5.1.61, 4.3.1.8), encoded by unknown gene.
- Hydroxymethylbilane => H2O + UroporphyrinogenIII in the cytosol. Hydroxymethylbilane hydro-lyase(cyclizing) (EC 4.2.1.75), encoded by unknown gene.
- 4 H+ + UroporphyrinogenIII => 4 CO2 + CoproporphyrinogenIII in the cytosol. Uroporphyrinogen-III carboxy-lyase (EC 4.1.1.37), encoded by unknown gene.
- 2 H+ + O2 + CoproporphyrinogenIII => 2 CO2 + 2 H2O + ProtoporphyrinogenIX in the cytosol. Coproporphyrinogen:oxygen oxidoreductase(decarboxylating) (EC 1.3.3.3), encoded by unknown gene.
- 3 O2 + 2 ProtoporphyrinogenIX => 6 H2O + 2 Protoporphyrin in the cytosol. Protoporphyrinogen-IX:oxygen oxidoreductase (EC 1.3.3.4), encoded by unknown gene.
- Fe2+ + Protoporphyrin => 2 H+ + Heme in the cytosol. Protoporphyrin ferro-lyase (EC 4.99.1.1), encoded by unknown gene.
- 2 S-Adenosyl-L-methionine + UroporphyrinogenIII => 2 H+ + 2 S-Adenosyl-homocysteine + Precorrin 2 in the cytosol. S-Adenosyl-L-methionine:uroporphyrin-III C-methyltransferase (EC 2.1.1.107), encoded by unknown gene.
- NAD + Precorrin 2 => H+ + NADH + Sirohydrochlorin in the cytosol. S-Adenosyl-L-methionine:uroporphyrin-III C-methyltransferase (EC 1.3.1.76), encoded by unknown gene.
- Fe2+ + Sirohydrochlorin => 2 H+ + Siroheme in the cytosol. S-Adenosyl-L-methionine:uroporphyrin-III C-methyltransferase (EC 4.99.1.4), encoded by unknown gene.
- ATP + Cobinamide => Triphosphate + Adenosyl cobinamide in the cytosol. ATP:cobinamide Cobeta-adenosyltransferase (EC 2.5.1.17), encoded by unknown gene.
- ATP + Adenosyl cobinamide => H+ + ADP + Adenosyl cobinamide phosphate in the cytosol. Adenosyl cobinamide kinase (EC 2.7.1.156), encoded by unknown gene.
- H+ + GTP + Adenosyl cobinamide phosphate => PPi + Adenosylcobinamide-GDP in the cytosol. Adenosyl cobinamide phosphate guanyltransferase (EC 2.7.7.62), encoded by unknown gene.
- Adenosylcobinamide-GDP + alpha-Ribazole => GMP + Calomide in the cytosol. Adenosylcobalamin 5'-phosphate synthase (EC 2.7.8.26), encoded by unknown gene.
- Nicotinate ribonucleotide + Dimethylbenzimidazole => H+ + Niacin + alpha-Ribazole 5'-phosphate in the cytosol. Nicotinate-nucleotide:dimethylbenzimidazole (EC 2.4.2.21), encoded by unknown gene.
- H2O + alpha-Ribazole 5'-phosphate => H+ + Phosphate + alpha-Ribazole in the cytosol. alpha-ribazole 5-phosphate phosphatase (EC 3.1.3.73), encoded by unknown gene.
- ADP + Phosphate + Chlorophyllide => ATP + Protochlorophyllide in the cytosol. rxn04160 (EC 1.18.-.-, 1.3.7.7), encoded by unknown gene.
- 2 H+ + NADPH + Protochlorophyllide => NADP + Chlorophyllide in the cytosol. Chlorophyllide-a:NADP+ 7,8-oxidoreductase (EC 1.3.1.33), encoded by unknown gene.

Genes: kb|g.84.peg.595, kb|g.84.peg.1475, kb|g.84.peg.1882